Lysine biosynthesis - Mycobacterium tuberculosis EAI5
KEGG pathway mtx00300
Organism: Mycobacterium tuberculosis EAI5 (Prokaryotes > Bacteria > Actinomycetota > Mycobacterium)
Genes are placed on KEGG's reference pathway by orthology. The organism may not use every step.
Class: Metabolism > Amino acid metabolism

Lysine biosynthesis, succinyl-DAP pathway, aspartate => lysine (module M00016, complete in this genome)
1) L-Aspartate => 4-Phospho-L-aspartate. ATP + L-Aspartate <=> ADP + 4-Phospho-L-aspartate (R00480, EC 2.7.2.4). Catalysed by aspartate kinase: M943_19060.
2) 4-Phospho-L-aspartate => L-Aspartate 4-semialdehyde. L-Aspartate 4-semialdehyde + Orthophosphate + NADP+ <=> 4-Phospho-L-aspartate + NADPH + H+ (R02291, EC 1.2.1.11). Catalysed by aspartate-semialdehyde dehydrogenase: M943_19055.
3) L-Aspartate 4-semialdehyde => (2S,4S)-4-Hydroxy-2,3,4,5-tetrahydrodipicolinate. L-Aspartate 4-semialdehyde + Pyruvate <=> (2S,4S)-4-Hydroxy-2,3,4,5-tetrahydrodipicolinate + H2O (R10147, EC 4.3.3.7). Catalysed by 4-hydroxy-tetrahydrodipicolinate synthase: M943_14225.
4) (2S,4S)-4-Hydroxy-2,3,4,5-tetrahydrodipicolinate => 2,3,4,5-Tetrahydrodipicolinate. 2,3,4,5-Tetrahydrodipicolinate + NAD+ + H2O <=> (2S,4S)-4-Hydroxy-2,3,4,5-tetrahydrodipicolinate + NADH + H+ (R04198, EC 1.17.1.8). Catalysed by 4-hydroxy-tetrahydrodipicolinate reductase: M943_14325. Alternatively: 2,3,4,5-Tetrahydrodipicolinate + NADP+ + H2O <=> (2S,4S)-4-Hydroxy-2,3,4,5-tetrahydrodipicolinate + NADPH + H+ (R04199, EC 1.17.1.8). Catalysed by 4-hydroxy-tetrahydrodipicolinate reductase: M943_14325.
5) 2,3,4,5-Tetrahydrodipicolinate => N-Succinyl-2-L-amino-6-oxoheptanedioate. Succinyl-CoA + 2,3,4,5-Tetrahydrodipicolinate + H2O <=> CoA + N-Succinyl-2-L-amino-6-oxoheptanedioate (R04365, EC 2.3.1.117). Catalysed by 2,3,4,5-tetrahydropyridine-2,6-dicarboxylate N-succinyltransferase: M943_06285.
6) N-Succinyl-2-L-amino-6-oxoheptanedioate <=> N-Succinyl-LL-2,6-diaminoheptanedioate. N-Succinyl-LL-2,6-diaminoheptanedioate + 2-Oxoglutarate <=> N-Succinyl-2-L-amino-6-oxoheptanedioate + L-Glutamate (R04475, EC 2.6.1.17). Catalysed by acetylornithine/N-succinyldiaminopimelate aminotransferase: M943_08635; N-succinyldiaminopimelate aminotransferase: M943_04495.
7) N-Succinyl-LL-2,6-diaminoheptanedioate => LL-2,6-Diaminoheptanedioate. N-Succinyl-LL-2,6-diaminoheptanedioate + H2O <=> Succinate + LL-2,6-Diaminoheptanedioate (R02734, EC 3.5.1.18). Catalysed by succinyl-diaminopimelate desuccinylase: M943_06290.
8) LL-2,6-Diaminoheptanedioate <=> meso-2,6-Diaminoheptanedioate (R02735, EC 5.1.1.7). Catalysed by diaminopimelate epimerase: M943_14080.
9) meso-2,6-Diaminoheptanedioate => L-Lysine. meso-2,6-Diaminoheptanedioate <=> L-Lysine + CO2 (R00451, EC 4.1.1.20). Catalysed by diaminopimelate decarboxylase: M943_06760.

Further reactions
- meso-2,6-Diaminoheptanedioate => UDP-N-acetylmuramoyl-L-alanyl-gamma-D-glutamyl-meso-2,6-diaminopimelate. ATP + UDP-N-acetylmuramoyl-L-alanyl-D-glutamate + meso-2,6-Diaminoheptanedioate <=> ADP + Orthophosphate + UDP-N-acetylmuramoyl-L-alanyl-gamma-D-glutamyl-meso-2,6-diaminopimelate (R02788, EC 6.3.2.13). Catalysed by UDP-N-acetylmuramoyl-L-alanyl-D-glutamate--2,6-diaminopimelate ligase: M943_11170.
- UDP-N-acetylmuramoyl-L-alanyl-gamma-D-glutamyl-meso-2,6-diaminopimelate => UDP-N-acetylmuramoyl-L-alanyl-D-glutamyl-6-carboxy-L-lysyl-D-alanyl-D-alanine. ATP + UDP-N-acetylmuramoyl-L-alanyl-gamma-D-glutamyl-meso-2,6-diaminopimelate + D-Alanyl-D-alanine <=> ADP + Orthophosphate + UDP-N-acetylmuramoyl-L-alanyl-D-glutamyl-6-carboxy-L-lysyl-D-alanyl-D-alanine (R04617, EC 6.3.2.10). Catalysed by UDP-N-acetylmuramoyl-tripeptide--D-alanyl-D-alanine ligase: M943_11165.
- L-Homoserine <=> L-Aspartate 4-semialdehyde. L-Homoserine + NAD+ <=> L-Aspartate 4-semialdehyde + NADH + H+ (R01773, EC 1.1.1.3). Catalysed by homoserine dehydrogenase: M943_06765.
- L-Homoserine <=> L-Aspartate 4-semialdehyde. L-Homoserine + NADP+ <=> L-Aspartate 4-semialdehyde + NADPH + H+ (R01775, EC 1.1.1.3). Catalysed by homoserine dehydrogenase: M943_06765.

Modules complete in this genome
- Lysine biosynthesis, succinyl-DAP pathway, aspartate => lysine (M00016)
